One subsystem of AGORA2 Staphylococcus aureus subsp aureus 21266, a genome-scale metabolic model of Staphylococcus aureus subsp aureus 21266, version 2.01: 7 reactions and 8 genes.

reaction | equation | compartment | EC | gene rule | PMID
Formate Dehydrogenase | Formate + Nicotinamide adenine dinucleotide -> Carbon dioxide + Nicotinamide adenine dinucleotide - reduced | cytosol | 1.2.1.2 | SA21266_RS07545 or SA21266_RS16970 or SA21266_RS07395 | -
Glycoaldehyde:CO2 ligase | Carbon dioxide + glycolaldehyde -> proton + 3-hydroxypyruvate | cytosol | 4.1.1.40 | - | -
glu-L[c]:ferredoxin oxidoreductase (transaminating) | Oxidized ferredoxin + 2 L-glutamate <-> 2-Oxoglutarate + Reduced ferredoxin + L-glutamine | cytosol | 1.4.7.1 | SA21266_RS13550 | -
Glyoxylate Oxidase | glyoxylate + Water + Nicotinamide adenine dinucleotide -> 2 proton + Nicotinamide adenine dinucleotide - reduced + oxalate(2-) | cytosol | - | SA21266_RS15410 | -
Glycolate dehydrogenase (NAD) | glyoxylate + proton + Nicotinamide adenine dinucleotide - reduced -> glycolate + Nicotinamide adenine dinucleotide | cytosol | 1.1.1.26 | (SA21266_RS07525 or SA21266_RS12215) and (SA21266_RS07525 or SA21266_RS12215) | -
Glycolate Dehydrogenase (NADP) | glyoxylate + proton + Nicotinamide adenine dinucleotide phosphate - reduced -> glycolate + Nicotinamide adenine dinucleotide phosphate | cytosol | 1.1.1.79 | (SA21266_RS07525 or SA21266_RS12215) and (SA21266_RS07525 or SA21266_RS12215) | -
Phosphoglycolate Phosphatase | 2-phosphonatoglycolate(3-) + Water -> glycolate + hydrogenphosphate | cytosol | 3.1.3.18 | SA21266_RS07605 | -

Subsystem: Glyoxylate and dicarboxylate metabolism